A KEGG organism pathway
Organism: Actinobacillus suis H91-0380 (Prokaryotes > Bacteria > other Gammaproteobacteria > Actinobacillus)
The steps and any description are KEGG's general ones. This genome's genes are matched to them by orthology.

Reaction sequence 1:
(1) L-Aspartate => 4-Phospho-L-aspartate. ATP + L-Aspartate <=> ADP + 4-Phospho-L-aspartate (R00480, EC 2.7.2.4). Catalysed by aspartate kinase: ASU2_03530; bifunctional aspartokinase / homoserine dehydrogenase 1: thrA (ASU2_01290).
(2) 4-Phospho-L-aspartate => L-Aspartate 4-semialdehyde. L-Aspartate 4-semialdehyde + Orthophosphate + NADP+ <=> 4-Phospho-L-aspartate + NADPH + H+ (R02291, EC 1.2.1.11). Catalysed by aspartate-semialdehyde dehydrogenase: ASU2_00025.
(3) L-Aspartate 4-semialdehyde <=> L-Homoserine. L-Homoserine + NAD+ <=> L-Aspartate 4-semialdehyde + NADH + H+ (R01773, EC 1.1.1.3). Catalysed by bifunctional aspartokinase / homoserine dehydrogenase 1: thrA. Alternatively: L-Homoserine + NADP+ <=> L-Aspartate 4-semialdehyde + NADPH + H+ (R01775, EC 1.1.1.3). Catalysed by bifunctional aspartokinase / homoserine dehydrogenase 1: thrA.
(4) L-Homoserine => O-Phospho-L-homoserine. ATP + L-Homoserine <=> ADP + O-Phospho-L-homoserine (R01771, EC 2.7.1.39). Catalysed by homoserine kinase: ASU2_01285.
(5) O-Phospho-L-homoserine => L-Threonine. O-Phospho-L-homoserine + H2O <=> L-Threonine + Orthophosphate (R01466, EC 4.2.3.1). Catalysed by threonine synthase: ASU2_08940.

Reaction sequence 2:
(1) 3-Phospho-D-glycerate <=> 3-Phosphonooxypyruvate. 3-Phospho-D-glycerate + NAD+ <=> 3-Phosphonooxypyruvate + NADH + H+ (R01513, EC 1.1.1.95). Catalysed by D-3-phosphoglycerate dehydrogenase / 2-oxoglutarate reductase: ASU2_10435.
(2) 3-Phosphonooxypyruvate <=> O-Phospho-L-serine. O-Phospho-L-serine + 2-Oxoglutarate <=> 3-Phosphonooxypyruvate + L-Glutamate (R04173, EC 2.6.1.52). Catalysed by phosphoserine aminotransferase: ASU2_03555.
(3) O-Phospho-L-serine => L-Serine. O-Phospho-L-serine + H2O <=> L-Serine + Orthophosphate (R00582, EC 3.1.3.3). Catalysed by phosphoserine phosphatase: ASU2_00690.

Further reactions:
* L-Aspartate 4-semialdehyde => L-2,4-Diaminobutanoate. L-Glutamate + L-Aspartate 4-semialdehyde <=> 2-Oxoglutarate + L-2,4-Diaminobutanoate (R06977, EC 2.6.1.76). Catalysed by diaminobutyrate-2-oxoglutarate transaminase: ASU2_07340.
* Glycine <=> L-Serine. 5,10-Methylenetetrahydrofolate + Glycine + H2O <=> Tetrahydrofolate + L-Serine (R00945, EC 2.1.2.1). Catalysed by glycine hydroxymethyltransferase: glyA (ASU2_01625).
* L-Serine => Pyruvate. L-Serine <=> Pyruvate + Ammonia (R00220, EC 4.3.1.17, 4.3.1.19). Catalysed by L-serine dehydratase: ASU2_04930; threonine dehydratase: ASU2_10420.
* Dihydrolipoylprotein => Lipoylprotein. Dihydrolipoylprotein + NAD+ <=> Lipoylprotein + NADH + H+ (R03815, EC 1.8.1.4). Catalysed by dihydrolipoyl dehydrogenase: ASU2_03115.
* L-2,4-Diaminobutanoate => 1,3-Diaminopropane. L-2,4-Diaminobutanoate <=> 1,3-Diaminopropane + CO2 (R07650, EC 4.1.1.86). Catalysed by L-2,4-diaminobutyrate decarboxylase: ASU2_07335.
* L-Allothreonine => L-2-Amino-3-oxobutanoic acid. L-Allothreonine + NADP+ <=> L-2-Amino-3-oxobutanoic acid + NADPH + H+ (R10851, EC 1.1.1.381). Catalysed by 3-hydroxy acid dehydrogenase / malonic semialdehyde reductase: ASU2_03045.
* L-Threonine => 2-Oxobutanoate. L-Threonine <=> 2-Oxobutanoate + Ammonia (R00996, EC 4.3.1.19). Catalysed by threonine dehydratase: ASU2_10420.
* L-Serine => Phosphatidylserine. CDP-diacylglycerol + L-Serine <=> CMP + Phosphatidylserine (R01800, EC 2.7.8.8). Catalysed by CDP-diacylglycerol---serine O-phosphatidyltransferase: pssA (ASU2_06970).
* L-Serine => L-Tryptophan. L-Serine + Indoleglycerol phosphate <=> L-Tryptophan + D-Glyceraldehyde 3-phosphate + H2O (R02722, EC 4.2.1.20). Catalysed by tryptophan synthase alpha chain: trpA (ASU2_03055); tryptophan synthase beta chain: ASU2_03050.
* D-Glycerate <=> Hydroxypyruvate. D-Glycerate + NAD+ <=> Hydroxypyruvate + NADH + H+ (R01388, EC 1.1.1.29). Catalysed by glycerate dehydrogenase: ASU2_11295.
* D-Glycerate => 2-Phospho-D-glycerate. D-Glycerate + ATP <=> 2-Phospho-D-glycerate + ADP (R08572, EC 2.7.1.165). Catalysed by glycerate 2-kinase: ASU2_06405.
* 2-Phospho-D-glycerate <=> 3-Phospho-D-glycerate (R01518, EC 5.4.2.11). Catalysed by 2,3-bisphosphoglycerate-dependent phosphoglycerate mutase: gpmA (ASU2_04830).

The pathway described above: Glycine, serine and threonine metabolism - Actinobacillus suis H91-0380
KEGG pathway asi00260
Class: Metabolism > Amino acid metabolism

Modules complete in this genome:
* Serine biosynthesis, glycerate-3P => serine (M00020)
* Threonine biosynthesis, aspartate => homoserine => threonine (M00018)
